Pathway: Biosynthesis of nucleotide sugars - Enterobacter sp. PGRG2
KEGG pathway enj01250
Organism: Enterobacter sp. PGRG2 (Prokaryotes > Bacteria > Enterobacteria > Enterobacter)
The steps and any description are KEGG's general ones. This genome's genes are matched to them by orthology.
Class: Pathway map

## UDP-MurNAc biosynthesis, Fru-6P => UDP-MurNAc (module M00995, complete in this genome)
Step 1: D-Fructose 6-phosphate => D-Glucosamine 6-phosphate. L-Glutamine + D-Fructose 6-phosphate <=> L-Glutamate + D-Glucosamine 6-phosphate (R00768, EC 2.6.1.16). Catalysed by glutamine---fructose-6-phosphate transaminase (isomerizing): glmS (QRD42_04830).
Step 2: D-Glucosamine 6-phosphate => alpha-D-Glucosamine 1-phosphate. alpha-D-Glucosamine 1-phosphate <=> D-Glucosamine 6-phosphate (R02060, EC 5.4.2.10). Catalysed by phosphoglucosamine mutase: glmM (QRD42_02425).
Step 3: alpha-D-Glucosamine 1-phosphate => N-Acetyl-alpha-D-glucosamine 1-phosphate. Acetyl-CoA + alpha-D-Glucosamine 1-phosphate <=> CoA + N-Acetyl-alpha-D-glucosamine 1-phosphate (R05332, EC 2.3.1.157). Catalysed by bifunctional UDP-N-acetylglucosamine pyrophosphorylase / glucosamine-1-phosphate N-acetyltransferase: glmU (QRD42_04835); glucosamine-1-phosphate N-acetyltransferase: QRD42_09250.
Step 4: N-Acetyl-alpha-D-glucosamine 1-phosphate => UDP-N-acetyl-alpha-D-glucosamine. UTP + N-Acetyl-alpha-D-glucosamine 1-phosphate <=> Diphosphate + UDP-N-acetyl-alpha-D-glucosamine (R00416, EC 2.7.7.23). Catalysed by bifunctional UDP-N-acetylglucosamine pyrophosphorylase / glucosamine-1-phosphate N-acetyltransferase: glmU.
Step 5: UDP-N-acetyl-alpha-D-glucosamine => UDP-N-acetyl-3-(1-carboxyvinyl)-D-glucosamine. Phosphoenolpyruvate + UDP-N-acetyl-alpha-D-glucosamine <=> UDP-N-acetyl-3-(1-carboxyvinyl)-D-glucosamine + Orthophosphate (R00660, EC 2.5.1.7). Catalysed by UDP-N-acetylglucosamine 1-carboxyvinyltransferase: murA (QRD42_02490).
Step 6: UDP-N-acetyl-3-(1-carboxyvinyl)-D-glucosamine => UDP-N-acetylmuramate. UDP-N-acetylmuramate + NAD+ <=> UDP-N-acetyl-3-(1-carboxyvinyl)-D-glucosamine + NADH + H+ (R03191, EC 1.3.1.98). Catalysed by UDP-N-acetylmuramate dehydrogenase: murB (QRD42_06100). Alternatively: UDP-N-acetylmuramate + NADP+ <=> UDP-N-acetyl-3-(1-carboxyvinyl)-D-glucosamine + NADPH + H+ (R03192, EC 1.3.1.98). Catalysed by UDP-N-acetylmuramate dehydrogenase: murB.

## ADP-LDmanHep biosynthesis, sedoheptulose-7P => ADP-LDmanHep (module M00064, complete in this genome)
Step 1: Sedoheptulose 7-phosphate <=> D-glycero-beta-D-manno-Heptose 7-phosphate (R05645, EC 5.3.1.28). Catalysed by D-sedoheptulose 7-phosphate isomerase: lpcA (QRD42_09025).
Step 2: D-glycero-beta-D-manno-Heptose 7-phosphate => D-glycero-beta-D-manno-Heptose 1,7-bisphosphate. ATP + D-glycero-beta-D-manno-Heptose 7-phosphate <=> ADP + D-glycero-beta-D-manno-Heptose 1,7-bisphosphate (R05646, EC 2.7.1.167). Catalysed by D-beta-D-heptose 7-phosphate kinase / D-beta-D-heptose 1-phosphate adenosyltransferase: hldE (QRD42_01835).
Step 3: D-glycero-beta-D-manno-Heptose 1,7-bisphosphate => D-glycero-beta-D-manno-Heptose 1-phosphate. D-glycero-beta-D-manno-Heptose 1,7-bisphosphate + H2O <=> D-glycero-beta-D-manno-Heptose 1-phosphate + Orthophosphate (R05647, EC 3.1.3.82). Catalysed by D-glycero-D-manno-heptose 1,7-bisphosphate phosphatase: gmhB (QRD42_08885).
Step 4: D-glycero-beta-D-manno-Heptose 1-phosphate => ADP-D-glycero-beta-D-manno-heptose. ATP + D-glycero-beta-D-manno-Heptose 1-phosphate <=> Diphosphate + ADP-D-glycero-beta-D-manno-heptose (R05644, EC 2.7.7.70). Catalysed by D-beta-D-heptose 7-phosphate kinase / D-beta-D-heptose 1-phosphate adenosyltransferase: hldE.
Step 5: ADP-D-glycero-beta-D-manno-heptose <=> ADP-L-glycero-beta-D-manno-heptose (R05176, EC 5.1.3.20). Catalysed by ADP-L-glycero-D-manno-heptose 6-epimerase: rfaD (QRD42_04365).

## CMP-KDO biosynthesis, ribulose-5P => CMP-KDO (module M00063, complete in this genome)
Step 1: D-Ribulose 5-phosphate => D-Arabinose 5-phosphate. D-Arabinose 5-phosphate <=> D-Ribulose 5-phosphate (R01530, EC 5.3.1.13). Catalysed by arabinose-5-phosphate isomerase: kdsD (QRD42_02530).
Step 2: D-Arabinose 5-phosphate => 3-Deoxy-D-manno-octulosonate 8-phosphate. 3-Deoxy-D-manno-octulosonate 8-phosphate + Orthophosphate <=> Phosphoenolpyruvate + D-Arabinose 5-phosphate + H2O (R03254, EC 2.5.1.55). Catalysed by 2-dehydro-3-deoxyphosphooctonate aldolase (KDO 8-P synthase): kdsA (QRD42_15700).
Step 3: 3-Deoxy-D-manno-octulosonate 8-phosphate => 3-Deoxy-D-manno-octulosonate. 3-Deoxy-D-manno-octulosonate 8-phosphate + H2O <=> 3-Deoxy-D-manno-octulosonate + Orthophosphate (R03350, EC 3.1.3.45). Catalysed by 3-deoxy-D-manno-octulosonate 8-phosphate phosphatase (KDO 8-P phosphatase): kdsC (QRD42_02535).
Step 4: 3-Deoxy-D-manno-octulosonate => CMP-3-deoxy-D-manno-octulosonate. CTP + 3-Deoxy-D-manno-octulosonate <=> Diphosphate + CMP-3-deoxy-D-manno-octulosonate (R03351, EC 2.7.7.38). Catalysed by 3-deoxy-manno-octulosonate cytidylyltransferase (CMP-KDO synthetase): kdsB (QRD42_12310).

## dTDP-L-Rha biosynthesis, Glc-1P => dTDP-L-Rha (module M00793, complete in this genome)
Step 1: D-Glucose 1-phosphate => dTDP-glucose. dTTP + D-Glucose 1-phosphate <=> Diphosphate + dTDP-glucose (R02328, EC 2.7.7.24). Catalysed by glucose-1-phosphate thymidylyltransferase: rfbA (QRD42_17400).
Step 2: dTDP-glucose => dTDP-4-oxo-6-deoxy-D-glucose. dTDP-glucose <=> dTDP-4-oxo-6-deoxy-D-glucose + H2O (R06513, EC 4.2.1.46). Catalysed by dTDP-glucose 4,6-dehydratase: rfbB (QRD42_17410).
Step 3: dTDP-4-oxo-6-deoxy-D-glucose <=> dTDP-4-dehydro-beta-L-rhamnose (R06514, EC 5.1.3.13). Catalysed by dTDP-4-dehydrorhamnose 3,5-epimerase: rfbC (QRD42_17395).
Step 4: dTDP-4-dehydro-beta-L-rhamnose => dTDP-L-rhamnose. dTDP-L-rhamnose + NADP+ <=> dTDP-4-dehydro-beta-L-rhamnose + NADPH + H+ (R02777, EC 1.1.1.133). Catalysed by dTDP-4-dehydrorhamnose reductase: rfbD (QRD42_17405).

## dTDP-D-Fuc4NAc biosynthesis, Glc-1P => dTDP-D-Fuc4NAc (module M01025, complete in this genome)
Step 1: D-Glucose 1-phosphate => dTDP-glucose. Reaction R02328 (rfbA), as in step 1 of module M00793.
Step 2: dTDP-glucose => dTDP-4-oxo-6-deoxy-D-glucose. Reaction R06513 (rfbB), as in step 2 of module M00793.
Step 3: dTDP-4-oxo-6-deoxy-D-glucose => dTDP-4-amino-4,6-dideoxy-D-galactose. dTDP-4-amino-4,6-dideoxy-D-galactose + 2-Oxoglutarate <=> dTDP-4-oxo-6-deoxy-D-glucose + L-Glutamate (R04438, EC 2.6.1.59). Catalysed by dTDP-4-amino-4,6-dideoxygalactose transaminase: rffA (QRD42_04155), rffA (QRD42_17390).
Step 4: dTDP-4-amino-4,6-dideoxy-D-galactose => dTDP-4-acetamido-4,6-dideoxy-alpha-D-galactose. Acetyl-CoA + dTDP-4-amino-4,6-dideoxy-D-galactose <=> CoA + dTDP-4-acetamido-4,6-dideoxy-alpha-D-galactose (R10142, EC 2.3.1.210). Catalysed by dTDP-4-amino-4,6-dideoxy-D-galactose acyltransferase: rffC (QRD42_04160).

## UDP-Glc biosynthesis, Glc => UDP-Glc (module M00549, complete in this genome)
Step 1: alpha-D-Glucose => alpha-D-Glucose 6-phosphate. ATP + alpha-D-Glucose <=> ADP + alpha-D-Glucose 6-phosphate (R01786, EC 2.7.1.2). Catalysed by glucokinase: glk (QRD42_10395).
Step 2: alpha-D-Glucose 6-phosphate => D-Glucose 1-phosphate. D-Glucose 1-phosphate <=> alpha-D-Glucose 6-phosphate (R00959, EC 5.4.2.2). Catalysed by phosphoglucomutase: pgm (QRD42_11115).
Step 3: D-Glucose 1-phosphate => UDP-glucose. UTP + D-Glucose 1-phosphate <=> Diphosphate + UDP-glucose (R00289, EC 2.7.7.9). Catalysed by UTP--glucose-1-phosphate uridylyltransferase: galU (QRD42_15565), galF (QRD42_17415).

## GDP-Man biosynthesis, Fru-6P => GDP-Man (module M01000, complete in this genome)
Step 1: D-Fructose 6-phosphate <=> D-Mannose 6-phosphate. D-Mannose 6-phosphate <=> D-Fructose 6-phosphate (R00772, EC 5.3.1.8). Catalysed by mannose-6-phosphate isomerase: manA (QRD42_13920).
Step 2: D-Mannose 6-phosphate <=> D-Mannose 1-phosphate (R01818, EC 5.4.2.8). Catalysed by phosphomannomutase: cpsG (QRD42_17445).
Step 3: D-Mannose 1-phosphate => GDP-mannose. GTP + D-Mannose 1-phosphate <=> Diphosphate + GDP-mannose (R00885, EC 2.7.7.13). Catalysed by mannose-1-phosphate guanylyltransferase: cpsB (QRD42_17450).

## UDP-Gal biosynthesis, Gal => UDP-Gal (module M00554, complete in this genome)
Step 1: alpha-D-Galactose => alpha-D-Galactose 1-phosphate. ATP + alpha-D-Galactose <=> ADP + alpha-D-Galactose 1-phosphate (R01092, EC 2.7.1.6). Catalysed by galactokinase: galK (QRD42_11385).
Step 2: alpha-D-Galactose 1-phosphate => UDP-alpha-D-galactose. UDP-glucose + alpha-D-Galactose 1-phosphate <=> D-Glucose 1-phosphate + UDP-alpha-D-galactose (R00955, EC 2.7.7.12). Catalysed by UDPglucose--hexose-1-phosphate uridylyltransferase: galT (QRD42_11390).

## GDP-L-Fuc biosynthesis, GDP-Man => GDP-L-Fuc (module M01016, complete in this genome)
Step 1: GDP-mannose => GDP-4-dehydro-6-deoxy-D-mannose. GDP-mannose <=> GDP-4-dehydro-6-deoxy-D-mannose + H2O (R00888, EC 4.2.1.47). Catalysed by GDPmannose 4,6-dehydratase: gmd (QRD42_17470).
Step 2: GDP-4-dehydro-6-deoxy-D-mannose => GDP-L-fucose. GDP-L-fucose + NADP+ <=> GDP-4-dehydro-6-deoxy-D-mannose + NADPH + H+ (R05692, EC 1.1.1.271). Catalysed by GDP-L-fucose synthase: QRD42_17465.

## UDP-GlcA/GalA biosynthesis, UDP-Glc => UDP-GlcA => UDP-GalA (module M00999, complete in this genome)
Step 1: UDP-glucose => UDP-glucuronate. UDP-glucose + H2O + 2 NAD+ <=> UDP-glucuronate + 2 NADH + 2 H+ (R00286, EC 1.1.1.22). Catalysed by UDPglucose 6-dehydrogenase: ugd (QRD42_17340).
Step 2: UDP-glucuronate <=> UDP-D-galacturonate (R01385, EC 5.1.3.6). Catalysed by UDP-glucuronate 4-epimerase: QRD42_17335.

## UDP-ManNAcA biosynthesis, UDP-GlcNAc => UDP-ManNAcA (module M01014, complete in this genome)
Step 1: UDP-N-acetyl-alpha-D-glucosamine <=> UDP-N-acetyl-D-mannosamine (R00420, EC 5.1.3.14). Catalysed by UDP-N-acetylglucosamine 2-epimerase (non-hydrolysing): wecB (QRD42_04170).
Step 2: UDP-N-acetyl-D-mannosamine => UDP-N-acetyl-D-mannosaminouronate. UDP-N-acetyl-D-mannosamine + 2 NAD+ + H2O <=> UDP-N-acetyl-D-mannosaminouronate + 2 NADH + 2 H+ (R03317, EC 1.1.1.336). Catalysed by UDP-N-acetyl-D-mannosaminuronic acid dehydrogenase: wecC (QRD42_04165).

## GDP-DDmanHep biosynthesis, sedoheptulose-7P => GDP-DDmanHep (module M01028, partly present)
Step 1: Sedoheptulose 7-phosphate <=> D-glycero-alpha-D-manno-Heptose 7-phosphate (R09769, EC 5.3.1.28). Catalysed by D-sedoheptulose 7-phosphate isomerase: lpcA.
Step 2: D-glycero-alpha-D-manno-Heptose 7-phosphate => D-glycero-alpha-D-manno-Heptose 1,7-bisphosphate. Reaction R09770. No gene is listed for this step.
Step 3: D-glycero-alpha-D-manno-Heptose 1,7-bisphosphate => D-glycero-alpha-D-manno-Heptose 1-phosphate. D-glycero-alpha-D-manno-Heptose 1,7-bisphosphate + H2O <=> D-glycero-alpha-D-manno-Heptose 1-phosphate + Orthophosphate (R09771, EC 3.1.3.83). Catalysed by D-glycero-D-manno-heptose 1,7-bisphosphate phosphatase: gmhB.
Step 4: D-glycero-alpha-D-manno-Heptose 1-phosphate => GDP-D-glycero-alpha-D-manno-heptose. Reaction R09772. No gene is listed for this step.

## Further reactions
1,6-Anhydro-N-acetyl-beta-muramate => N-Acetylmuramic acid 6-phosphate. ATP + 1,6-Anhydro-N-acetyl-beta-muramate + H2O <=> ADP + N-Acetylmuramic acid 6-phosphate (R12755, EC 2.7.1.170). Catalysed by anhydro-N-acetylmuramic acid kinase: anmK (QRD42_13810).
UDP-glucose <=> UDP-alpha-D-galactose (R00291, EC 5.1.3.2). Catalysed by UDP-glucose 4-epimerase: galE (QRD42_11395).
D-Glucose 1-phosphate => ADP-glucose. ATP + D-Glucose 1-phosphate <=> Diphosphate + ADP-glucose (R00948, EC 2.7.7.27). Catalysed by glucose-1-phosphate adenylyltransferase: glgC (QRD42_03620).
alpha-D-Glucose 6-phosphate <=> D-Fructose 6-phosphate (R13199, EC 5.3.1.9). Catalysed by glucose-6-phosphate isomerase: pgi (QRD42_06355).
D-Fructose => D-Fructose 6-phosphate. ATP + D-Fructose <=> ADP + D-Fructose 6-phosphate (R00760, EC 2.7.1.4). Catalysed by fructokinase: mak (QRD42_09380), QRD42_14555.

## Modules complete in this genome
CMP-KDO biosynthesis, ribulose-5P => CMP-KDO (M00063)
ADP-LDmanHep biosynthesis, sedoheptulose-7P => ADP-LDmanHep (M00064)
UDP-Glc biosynthesis, Glc => UDP-Glc (M00549)
UDP-Gal biosynthesis, Gal => UDP-Gal (M00554)
dTDP-L-Rha biosynthesis, Glc-1P => dTDP-L-Rha (M00793)
UDP-GlcNAc biosynthesis, prokaryotes, Fru-6P => UDP-GlcNAc (M00909)
UDP-MurNAc biosynthesis, Fru-6P => UDP-MurNAc (M00995)
GDP-L-Fuc biosynthesis, GDP-Man => GDP-L-Fuc (M01016)
UDP-GlcA/GalA biosynthesis, UDP-Glc => UDP-GlcA => UDP-GalA (M00999)
UDP-ManNAcA biosynthesis, UDP-GlcNAc => UDP-ManNAcA (M01014)
dTDP-D-Fuc4NAc biosynthesis, Glc-1P => dTDP-D-Fuc4NAc (M01025)
GDP-Man biosynthesis, Fru-6P => GDP-Man (M01000)
